# Cardiolipin Biosynthesis CL(22:5(7Z,10Z,13Z,16Z,19Z)/20:2(11Z,14Z)/22:5(7Z,10Z,13Z,16Z,19Z)/20:5(5Z,8Z,11Z,14Z,17Z)) (SMP0247730)

Organism: Homo sapiens
Category: Metabolite Pathway / Metabolic

## Description
Cardiolipin (CL) is an important component of the inner mitochondrial membrane where it constitutes about 20% of the total lipid composition. It is essential for the optimal function of numerous enzymes that are involved in mitochondrial energy metabolism (Wikipedia). Cardiolipin biosynthesis occurs mainly in the mitochondria, but there also exists an alternative synthesis route for CDP-diacylglycerol that takes place in the endoplasmic reticulum. This second route may supplement this pathway. All membrane-localized enzymes are coloured dark green in the image. First, dihydroxyacetone phosphate (or glycerone phosphate) from glycolysis is used by the cytosolic enzyme glycerol-3-phosphate dehydrogenase [NAD(+)] to synthesize sn-glycerol 3-phosphate. Second, the mitochondrial outer membrane enzyme glycerol-3-phosphate acyltransferase esterifies an acyl-group to the sn-1 position of sn-glycerol 3-phosphate to form 1-acyl-sn-glycerol 3-phosphate (lysophosphatidic acid or LPA). Third, the enzyme 1-acyl-sn-glycerol-3-phosphate acyltransferase converts LPA into phosphatidic acid (PA or 1,2-diacyl-sn-glycerol 3-phosphate) by esterifying an acyl-group to the sn-2 position of the glycerol backbone. PA is then transferred to the inner mitochondrial membrane to continue cardiolipin synthesis. Fourth, magnesium-dependent phosphatidate cytidylyltransferase catalyzes the conversion of PA into CDP-diacylglycerol. Fifth, CDP-diacylglycerol--glycerol-3-phosphate 3-phosphatidyltransferase synthesizes phosphatidylglycerophosphate (PGP). Sixth, phosphatidylglycerophosphatase and protein-tyrosine phosphatase dephosphorylates PGP to form phosphatidylglycerol (PG). Last, cardiolipin synthase catalyzes the synthesis of cardiolipin by transferring a phosphatidyl group from a second CDP-diacylglycerol to PG. It requires a divalent metal cation cofactor.

## Reactions among these elements
1. Dihydroxyacetone phosphate + NADH => Glycerol 3-phosphate + NAD; enzyme: Glycerol-3-phosphate dehydrogenase [NAD(+)], cytoplasmic (GPD1)
2. Clupanodonoyl-CoA + Glycerol 3-phosphate => Coenzyme A + LysoPA(22:5(7Z,10Z,13Z,16Z,19Z)/0:0); enzyme: Glycerol-3-phosphate acyltransferase (GPAM)

## Proteins
Glycerol-3-phosphate dehydrogenase [NAD(+)], cytoplasmic (GPD1, P21695); 1-Acyl-sn-glycerol-3-phosphate acyltransferase epsilon (AGPAT5, Q9NUQ2); Phosphatidate cytidylyltransferase 2 (CDS2, O95674); CDP-diacylglycerol--glycerol-3-phosphate 3-phosphatidyltransferase, mitochondrial (PGS1, Q32NB8); Phosphatidylglycerophosphatase and protein-tyrosine phosphatase 1 (PTPMT1, Q8WUK0); Cardiolipin synthase (CRLS1, Q9UJA2); Glycerol-3-phosphate acyltransferase

## Genes in the diagram
GPAM

## Metabolites
Clupanodonoyl-CoA; Coenzyme A; Cytidine monophosphate; Cytidine triphosphate; Dihydroxyacetone phosphate; Eicosadienoyl-CoA; Glycerol 3-phosphate; Hydrogen Ion; LysoPA(22:5(7Z,10Z,13Z,16Z,19Z)/0:0); NAD; NADH; PA(22:5(7Z,10Z,13Z,16Z,19Z)/20:2(11Z,14Z)); PG(16:0/16:0); Phosphate; Pyrophosphate; Water

## References
PMID 16678169, PMID 21173190, PMID 22409430, PMID 16460752, PMID 24549054, PMID 7772607, PMID 14702039, PMID 17974005